Pathway: Benzoate degradation - Yersinia pseudotuberculosis IP 32953 (serotype 1)
KEGG pathway ypo00362
Organism: Yersinia pseudotuberculosis IP 32953 (serotype 1) (Prokaryotes > Bacteria > Enterobacteria > Yersinia)
Derived from the reference map by orthology, which does not show that the pathway is active here.
Class: Metabolism > Xenobiotics biodegradation and metabolism

Reactions:
  Cyclohexane-1-carboxylate => trans-4-Hydroxycyclohexanecarboxylate. Cyclohexane-1-carboxylate + 2 Reduced ferredoxin + Oxygen + 2 H+ <=> trans-4-Hydroxycyclohexanecarboxylate + 2 Oxidized ferredoxin + H2O (R13327, EC 1.14.15.40). Catalysed by ferredoxin, 2Fe-2S: fdx (BZ17_3777).
  2-Hydroxymuconate <=> gamma-Oxalocrotonate (R03966, EC 5.3.2.6). Catalysed by 4-oxalocrotonate tautomerase: dmpI (BZ17_2756).
  3-Oxoadipyl-CoA => Succinyl-CoA + Acetyl-CoA. Succinyl-CoA + Acetyl-CoA <=> CoA + 3-Oxoadipyl-CoA (R00829, EC 2.3.1.16). Catalysed by acetyl-CoA acyltransferase: fadA (BZ17_2317), fadI (BZ17_4002).
  2-Carboxy-2,5-dihydro-5-oxofuran-2-acetate <=> 2-Oxo-2,3-dihydrofuran-5-acetate. 2-Carboxy-2,5-dihydro-5-oxofuran-2-acetate <=> 2-Oxo-2,3-dihydrofuran-5-acetate + CO2 (R03470, EC 4.1.1.44). Catalysed by 4-carboxymuconolactone decarboxylase: BZ17_3019, BZ17_476.
  Parapyruvate => Pyruvate. Parapyruvate <=> 2 Pyruvate (R00008, EC 4.1.3.17). Catalysed by 4-hydroxy-4-methyl-2-oxoglutarate aldolase: ligK (BZ17_2517).
  3-Hydroxypimeloyl-CoA => 3-Oxopimeloyl-CoA. 3-Hydroxypimeloyl-CoA + NAD+ <=> 3-Oxopimeloyl-CoA + NADH + H+ (R05305, EC 1.1.1.35). Catalysed by 3-hydroxyacyl-CoA dehydrogenase / enoyl-CoA hydratase / 3-hydroxybutyryl-CoA epimerase: fadJ (BZ17_4003); 3-hydroxyacyl-CoA dehydrogenase / enoyl-CoA hydratase / 3-hydroxybutyryl-CoA epimerase / enoyl-CoA isomerase: fadB (BZ17_2316).
  3-Oxopimeloyl-CoA => Glutaryl-CoA. 3-Oxopimeloyl-CoA + CoA <=> Glutaryl-CoA + Acetyl-CoA (R05586, EC 2.3.1.16). Catalysed by acetyl-CoA acyltransferase: fadA, fadI.
  Crotonoyl-CoA => (S)-3-Hydroxybutanoyl-CoA. (S)-3-Hydroxybutanoyl-CoA <=> Crotonoyl-CoA + H2O (R03026, EC 4.2.1.17). Catalysed by 3-hydroxyacyl-CoA dehydrogenase / enoyl-CoA hydratase / 3-hydroxybutyryl-CoA epimerase: fadJ; 3-hydroxyacyl-CoA dehydrogenase / enoyl-CoA hydratase / 3-hydroxybutyryl-CoA epimerase / enoyl-CoA isomerase: fadB.
  Acetoacetyl-CoA => Acetyl-CoA. 2 Acetyl-CoA <=> CoA + Acetoacetyl-CoA (R00238, EC 2.3.1.16). Catalysed by acetyl-CoA acyltransferase: fadA, fadI.
  (1E)-4-Oxobut-1-ene-1,2,4-tricarboxylate => 4-Carboxy-4-hydroxy-2-oxoadipate. 4-Carboxy-4-hydroxy-2-oxoadipate <=> (1E)-4-Oxobut-1-ene-1,2,4-tricarboxylate + H2O (R04478, EC 4.2.1.83). Catalysed by 4-oxalomesaconate hydratase: BZ17_2516.
  4-Carboxy-4-hydroxy-2-oxoadipate <=> Oxaloacetate + Pyruvate (R00350, EC 4.1.3.17). Catalysed by 4-hydroxy-4-methyl-2-oxoglutarate aldolase: ligK.
